Cardiolipin Biosynthesis CL(13:0/a-13:0/15:0/a-25:0) (SMP0270440)

Organism: Mus musculus
Category: Metabolite Pathway / Metabolic

Summary
Cardiolipin (CL) is an important component of the inner mitochondrial membrane where it constitutes about 20% of the total lipid composition. It is essential for the optimal function of numerous enzymes that are involved in mitochondrial energy metabolism (Wikipedia). Cardiolipin biosynthesis occurs mainly in the mitochondria, but there also exists an alternative synthesis route for CDP-diacylglycerol that takes place in the endoplasmic reticulum. This second route may supplement this pathway. All membrane-localized enzymes are coloured dark green in the image. First, dihydroxyacetone phosphate (or glycerone phosphate) from glycolysis is used by the cytosolic enzyme glycerol-3-phosphate dehydrogenase [NAD(+)] to synthesize sn-glycerol 3-phosphate. Second, the mitochondrial outer membrane enzyme glycerol-3-phosphate acyltransferase esterifies an acyl-group to the sn-1 position of sn-glycerol 3-phosphate to form 1-acyl-sn-glycerol 3-phosphate (lysophosphatidic acid or LPA). Third, the enzyme 1-acyl-sn-glycerol-3-phosphate acyltransferase converts LPA into phosphatidic acid (PA or 1,2-diacyl-sn-glycerol 3-phosphate) by esterifying an acyl-group to the sn-2 position of the glycerol backbone. PA is then transferred to the inner mitochondrial membrane to continue cardiolipin synthesis. Fourth, magnesium-dependent phosphatidate cytidylyltransferase catalyzes the conversion of PA into CDP-diacylglycerol. Fifth, CDP-diacylglycerol--glycerol-3-phosphate 3-phosphatidyltransferase synthesizes phosphatidylglycerophosphate (PGP). Sixth, phosphatidylglycerophosphatase and protein-tyrosine phosphatase dephosphorylates PGP to form phosphatidylglycerol (PG). Last, cardiolipin synthase catalyzes the synthesis of cardiolipin by transferring a phosphatidyl group from a second CDP-diacylglycerol to PG. It requires a divalent metal cation cofactor.

References
PMID 3027100, PMID 3755721, PMID 3015943, PMID 1721057, PMID 16682971, PMID 16141072